Lreu_draft_2 (Lactobacillus_reuteri_MM41A_GEM): Cell Envelope Biosynthesis
Organism: Limosilactobacillus reuteri
86 reactions and 38 genes.
The model file names no subsystems; reactions are grouped by the subsystem or pathway that their identifiers have in BiGG, VMH, KEGG or MetaCyc, so a group may be only a fragment of its pathway.

1. 3-oxoacyl-[acyl-carrier-protein] reductase (n-C12:1), EC 1.1.1.100
   3-oxo-cis-dodec-5-enoyl-[acyl-carrier protein] + H+ + Nicotinamide adenine dinucleotide phosphate - reduced => (R)-3-hydroxy-cis-dodec-5-enoyl-[acyl-carrier protein] + Nicotinamide adenine dinucleotide phosphate  (cytosol)
   Genes: MBLCLPDI_01084

2. 3-hydroxyacyl-[acyl-carrier-protein] dehydratase (n-C12:1), EC 4.2.1.61
   (R)-3-hydroxy-cis-dodec-5-enoyl-[acyl-carrier protein] => H2O + Trans-3-cis-5-dodecenoyl-[acyl-carrier protein]  (cytosol)
   Genes: b0954_missing or MBLCLPDI_01081

3. Enoyl-[acyl-carrier-protein] reductase (NADH) (n-C12:1), EC 1.3.1.9
   H+ + Nicotinamide adenine dinucleotide - reduced + Trans-3-cis-5-dodecenoyl-[acyl-carrier protein] => Cis-dodec-5-enoyl-[acyl-carrier protein] (n-C12:1) + Nicotinamide adenine dinucleotide  (cytosol)
   Genes: MBLCLPDI_01077

4. Enoyl-[acyl-carrier-protein] reductase (NADPH) (n-C12:1), EC 1.3.1.10
   H+ + Nicotinamide adenine dinucleotide phosphate - reduced + Trans-3-cis-5-dodecenoyl-[acyl-carrier protein] => Cis-dodec-5-enoyl-[acyl-carrier protein] (n-C12:1) + Nicotinamide adenine dinucleotide phosphate  (cytosol)
   Genes: MBLCLPDI_01077

5. 3-oxoacyl-[acyl-carrier-protein] reductase (n-C14:1), EC 1.1.1.100
   3-oxo-cis-myristol-7-eoyl-[acyl-carrier protein] + H+ + Nicotinamide adenine dinucleotide phosphate - reduced => (R)-3-hydroxy-cis-myristol-7-eoyl-[acyl-carrier protein] + Nicotinamide adenine dinucleotide phosphate  (cytosol)
   Genes: MBLCLPDI_01084

6. 3-hydroxyacyl-[acyl-carrier-protein] dehydratase (n-C14:1), EC 4.2.1.61
   (R)-3-hydroxy-cis-myristol-7-eoyl-[acyl-carrier protein] => H2O + Trans-3-cis-7-myristoleoyl-[acyl-carrier protein]  (cytosol)
   Genes: b0954_missing or MBLCLPDI_01081

7. Enoyl-[acyl-carrier-protein] reductase (NADH) (n-C14:1), EC 1.3.1.9
   H+ + Nicotinamide adenine dinucleotide - reduced + Trans-3-cis-7-myristoleoyl-[acyl-carrier protein] => Nicotinamide adenine dinucleotide + Cis-tetradec-7-enoyl-[acyl-carrier protein] (n-C14:1)  (cytosol)
   Genes: MBLCLPDI_01077

8. fatty-acyl-ACP hydrolase, EC 3.1.2.14
   H2O + Cis-tetradec-7-enoyl-[acyl-carrier protein] (n-C14:1) <=> Acyl carrier protein + H+ + tetradecenoate (n-C14:1)  (cytosol)
   Genes: MBLCLPDI_00364

9. fatty-acyl-ACP hydrolase, EC 3.1.2.21
   Dodecanoyl-ACP (n-C12:0ACP) + H2O <=> Acyl carrier protein + Dodecanoate + H+  (cytosol)
   Genes: MBLCLPDI_00364

10. fatty-acyl-ACP hydrolase, EC 3.1.2.14
   H2O + Myristoyl-ACP (n-C14:0ACP) <=> Acyl carrier protein + H+ + tetradecanoate  (cytosol)
   Genes: MBLCLPDI_00364

11. fatty-acyl-ACP hydrolase, EC 3.1.2.14
   H2O + Palmitoyl-ACP (n-C16:0ACP) <=> Acyl carrier protein + H+ + Hexadecanoate (n-C16:0)  (cytosol)
   Genes: MBLCLPDI_00364

12. fatty-acyl-ACP hydrolase, EC 3.1.2.14
   H2O + Hexadecanoyl acyl carrier protein <=> Acyl carrier protein + H+ + hexadecenoate (n-C16:1)  (cytosol)
   Genes: MBLCLPDI_00364

13. Enoyl-[acyl-carrier-protein] reductase (NADPH) (n-C14:1), EC 1.3.1.10
   H+ + Nicotinamide adenine dinucleotide phosphate - reduced + Trans-3-cis-7-myristoleoyl-[acyl-carrier protein] => Nicotinamide adenine dinucleotide phosphate + Cis-tetradec-7-enoyl-[acyl-carrier protein] (n-C14:1)  (cytosol)
   Genes: MBLCLPDI_01077

14. 3-oxoacyl-[acyl-carrier-protein] reductase (n-C16:1), EC 1.1.1.100
   3-oxo-cis-palm-9-eoyl-[acyl-carrier protein] + H+ + Nicotinamide adenine dinucleotide phosphate - reduced => (R)-3-hydroxy-cis-palm-9-eoyl-[acyl-carrier protein] + Nicotinamide adenine dinucleotide phosphate  (cytosol)
   Genes: MBLCLPDI_01084

15. 3-hydroxyacyl-[acyl-carrier-protein] dehydratase (n-C16:1), EC 4.2.1.61
   (R)-3-hydroxy-cis-palm-9-eoyl-[acyl-carrier protein] => H2O + Trans-3-cis-9-palmitoleoyl-[acyl-carrier protein]  (cytosol)
   Genes: b0954_missing or MBLCLPDI_01081

16. Enoyl-[acyl-carrier-protein] reductase (NADH) (n-C16:1), EC 1.3.1.9
   H+ + Nicotinamide adenine dinucleotide - reduced + Trans-3-cis-9-palmitoleoyl-[acyl-carrier protein] => Hexadecanoyl acyl carrier protein + Nicotinamide adenine dinucleotide  (cytosol)
   Genes: MBLCLPDI_01077

17. 3-oxoacyl-[acyl-carrier-protein] synthase (n-C18:1), EC 2.3.1.179
   H+ + Hexadecanoyl acyl carrier protein + Malonyl acyl carrier protein => 3-oxo-cis-vacc-11-enoyl-[acyl-carrier protein] + Acyl carrier protein + CO2  (cytosol)
   Genes: MBLCLPDI_01083

18. 3-oxoacyl-[acyl-carrier-protein] reductase (n-C18:1), EC 1.1.1.100
   3-oxo-cis-vacc-11-enoyl-[acyl-carrier protein] + H+ + Nicotinamide adenine dinucleotide phosphate - reduced => (R)-3-hydroxy-cis-vacc-11-enoyl-[acyl-carrier protein] + Nicotinamide adenine dinucleotide phosphate  (cytosol)
   Genes: MBLCLPDI_01084

19. 3-hydroxyacyl-[acyl-carrier-protein] dehydratase (n-C18:1), EC 4.2.1.61
   (R)-3-hydroxy-cis-vacc-11-enoyl-[acyl-carrier protein] => H2O + Trans-3-cis-11-vacceoyl-[acyl-carrier protein]  (cytosol)
   Genes: b0954_missing or MBLCLPDI_01081

20. Enoyl-[acyl-carrier-protein] reductase (NADH) (n-C18:1), EC 1.3.1.9
   H+ + Nicotinamide adenine dinucleotide - reduced + Trans-3-cis-11-vacceoyl-[acyl-carrier protein] => Nicotinamide adenine dinucleotide + Cis Octadec 2 enoyl acyl carrier protein  (cytosol)
   Genes: MBLCLPDI_01077

21. Enoyl-[acyl-carrier-protein] reductase (NADPH) (n-C18:1), EC 1.3.1.10
   H+ + Nicotinamide adenine dinucleotide phosphate - reduced + Trans-3-cis-11-vacceoyl-[acyl-carrier protein] => Nicotinamide adenine dinucleotide phosphate + Cis Octadec 2 enoyl acyl carrier protein  (cytosol)
   Genes: MBLCLPDI_01077

22. Enoyl-[acyl-carrier-protein] reductase (NADPH) (n-C16:1), EC 1.3.1.10
   H+ + Nicotinamide adenine dinucleotide phosphate - reduced + Trans-3-cis-9-palmitoleoyl-[acyl-carrier protein] => Hexadecanoyl acyl carrier protein + Nicotinamide adenine dinucleotide phosphate  (cytosol)
   Genes: MBLCLPDI_01077

23. 3-oxoacyl-[acyl-carrier-protein] reductase (n-C4:0), EC 1.1.1.100
   Acetoacetyl acyl carrier protein + H+ + Nicotinamide adenine dinucleotide phosphate - reduced <=> (3R)-3-Hydroxyacyl-[acyl-carrier protein] + Nicotinamide adenine dinucleotide phosphate  (cytosol)
   Genes: MBLCLPDI_01084

24. 3-hydroxyacyl-[acyl-carrier-protein] dehydratase (n-C4:0), EC 4.2.1.58
   (3R)-3-Hydroxyacyl-[acyl-carrier protein] => But 2 enoyl acyl carrier protein + H2O  (cytosol)
   Genes: b0954_missing or MBLCLPDI_01081

25. Enoyl-[acyl-carrier-protein] reductase (NADH) (n-C4:0), EC 2.3.1.-
   But 2 enoyl acyl carrier protein + H+ + Nicotinamide adenine dinucleotide - reduced => Butyryl acyl carrier protein + Nicotinamide adenine dinucleotide  (cytosol)
   Genes: MBLCLPDI_01077

26. 3-oxoacyl-[acyl-carrier-protein] synthase (n-C6:0), EC 2.3.1.86
   Butyryl acyl carrier protein + H+ + Malonyl acyl carrier protein => 3-Oxohexanoyl-[acyl-carrier protein] + Acyl carrier protein + CO2  (cytosol)
   Genes: MBLCLPDI_01083 or b2323_missing

27. 3-oxoacyl-[acyl-carrier-protein] reductase (n-C6:0), EC 1.1.1.100, 2.3.1.-, 2.3.1.85, 2.3.1.86
   3-Oxohexanoyl-[acyl-carrier protein] + H+ + Nicotinamide adenine dinucleotide phosphate - reduced <=> (R)-3-Hydroxyhexanoyl-[acyl-carrier protein] + Nicotinamide adenine dinucleotide phosphate  (cytosol)
   Genes: MBLCLPDI_01084

28. 3-hydroxyacyl-[acyl-carrier-protein] dehydratase (n-C6:0), EC 2.3.1.-, 2.3.1.85, 2.3.1.86, 4.2.1.58, 4.2.1.59
   (R)-3-Hydroxyhexanoyl-[acyl-carrier protein] => H2O + Trans-Hex-2-enoyl-[acyl-carrier protein]  (cytosol)
   Genes: b0954_missing or MBLCLPDI_01081

29. Enoyl-[acyl-carrier-protein] reductase (NADH) (n-C6:0), EC 2.3.1.-
   H+ + Nicotinamide adenine dinucleotide - reduced + Trans-Hex-2-enoyl-[acyl-carrier protein] => Hexanoyl acyl carrier protein + Nicotinamide adenine dinucleotide  (cytosol)
   Genes: MBLCLPDI_01077

30. 3-oxoacyl-[acyl-carrier-protein] synthase (n-C8:0), EC 2.3.1.86
   H+ + Hexanoyl acyl carrier protein + Malonyl acyl carrier protein => 3-Oxooctanoyl-[acyl-carrier protein] + Acyl carrier protein + CO2  (cytosol)
   Genes: b2323_missing or MBLCLPDI_01083

31. 3-oxoacyl-[acyl-carrier-protein] reductase (n-C8:0), EC 1.1.1.100, 2.3.1.-, 2.3.1.85, 2.3.1.86
   3-Oxooctanoyl-[acyl-carrier protein] + H+ + Nicotinamide adenine dinucleotide phosphate - reduced <=> (R)-3-Hydroxyoctanoyl-[acyl-carrier protein] + Nicotinamide adenine dinucleotide phosphate  (cytosol)
   Genes: MBLCLPDI_01084

32. 3-hydroxyacyl-[acyl-carrier-protein] dehydratase (n-C8:0), EC 2.3.1.-, 2.3.1.85, 2.3.1.86, 4.2.1.58, 4.2.1.59, 4.2.1.61
   (R)-3-Hydroxyoctanoyl-[acyl-carrier protein] => H2O + Trans-Oct-2-enoyl-[acyl-carrier protein]  (cytosol)
   Genes: b0954_missing or MBLCLPDI_01081

33. Enoyl-[acyl-carrier-protein] reductase (NADH) (n-C8:0), EC 2.3.1.-
   H+ + Nicotinamide adenine dinucleotide - reduced + Trans-Oct-2-enoyl-[acyl-carrier protein] => Nicotinamide adenine dinucleotide + Octanoyl acyl carrier protein  (cytosol)
   Genes: MBLCLPDI_01077

34. 3-oxoacyl-[acyl-carrier-protein] synthase (n-C10:0), EC 2.3.1.86
   H+ + Malonyl acyl carrier protein + Octanoyl acyl carrier protein => 3-Oxodecanoyl-[acyl-carrier protein] + Acyl carrier protein + CO2  (cytosol)
   Genes: b2323_missing or MBLCLPDI_01083

35. 3-oxoacyl-[acyl-carrier-protein] reductase (n-C10:0), EC 1.1.1.100, 2.3.1.-, 2.3.1.85, 2.3.1.86
   3-Oxodecanoyl-[acyl-carrier protein] + H+ + Nicotinamide adenine dinucleotide phosphate - reduced <=> (R)-3-Hydroxydecanoyl-[acyl-carrier protein] + Nicotinamide adenine dinucleotide phosphate  (cytosol)
   Genes: MBLCLPDI_01084

36. 3-hydroxyacyl-[acyl-carrier-protein] dehydratase (n-C10:0), EC 2.3.1.-, 2.3.1.85, 2.3.1.86, 4.2.1.58, 4.2.1.59, 4.2.1.60, 4.2.1.61
   (R)-3-Hydroxydecanoyl-[acyl-carrier protein] => H2O + Trans-Dec-2-enoyl-[acyl-carrier protein]  (cytosol)
   Genes: b0954_missing or MBLCLPDI_01081

37. Enoyl-[acyl-carrier-protein] reductase (NADH) (n-C10:0), EC 2.3.1.-
   H+ + Nicotinamide adenine dinucleotide - reduced + Trans-Dec-2-enoyl-[acyl-carrier protein] => Decanoyl-ACP (n-C10:0ACP) + Nicotinamide adenine dinucleotide  (cytosol)
   Genes: MBLCLPDI_01077

38. 3-oxoacyl-[acyl-carrier-protein] synthase (n-C12:0), EC 2.3.1.86
   Decanoyl-ACP (n-C10:0ACP) + H+ + Malonyl acyl carrier protein => 3-Oxododecanoyl-[acyl-carrier protein] + Acyl carrier protein + CO2  (cytosol)
   Genes: MBLCLPDI_01083 or b2323_missing

39. 3-oxoacyl-[acyl-carrier-protein] reductase (n-C12:0), EC 1.1.1.100, 2.3.1.-, 2.3.1.85, 2.3.1.86
   3-Oxododecanoyl-[acyl-carrier protein] + H+ + Nicotinamide adenine dinucleotide phosphate - reduced <=> (R)-3-Hydroxydodecanoyl-[acyl-carrier protein] + Nicotinamide adenine dinucleotide phosphate  (cytosol)
   Genes: MBLCLPDI_01084

40. 3-hydroxyacyl-[acyl-carrier-protein] dehydratase (n-C12:0), EC 2.3.1.-, 2.3.1.85, 2.3.1.86, 4.2.1.58, 4.2.1.59, 4.2.1.60, 4.2.1.61
   (R)-3-Hydroxydodecanoyl-[acyl-carrier protein] => H2O + Trans-Dodec-2-enoyl-[acyl-carrier protein]  (cytosol)
   Genes: MBLCLPDI_01081 or b0954_missing

41. Enoyl-[acyl-carrier-protein] reductase (NADH) (n-C12:0), EC 2.3.1.-
   H+ + Nicotinamide adenine dinucleotide - reduced + Trans-Dodec-2-enoyl-[acyl-carrier protein] => Dodecanoyl-ACP (n-C12:0ACP) + Nicotinamide adenine dinucleotide  (cytosol)
   Genes: MBLCLPDI_01077

42. 3-oxoacyl-[acyl-carrier-protein] synthase (n-C14:0), EC 2.3.1.86
   Dodecanoyl-ACP (n-C12:0ACP) + H+ + Malonyl acyl carrier protein => 3-Oxotetradecanoyl-[acyl-carrier protein] + Acyl carrier protein + CO2  (cytosol)
   Genes: b2323_missing or MBLCLPDI_01083

43. 3-oxoacyl-[acyl-carrier-protein] reductase (n-C14:0), EC 1.1.1.100, 2.3.1.-, 2.3.1.85, 2.3.1.86
   3-Oxotetradecanoyl-[acyl-carrier protein] + H+ + Nicotinamide adenine dinucleotide phosphate - reduced <=> (R)-3-Hydroxytetradecanoyl-[acyl-carrier protein] + Nicotinamide adenine dinucleotide phosphate  (cytosol)
   Genes: MBLCLPDI_01084

44. 3-hydroxyacyl-[acyl-carrier-protein] dehydratase (n-C14:0), EC 2.3.1.-, 2.3.1.85, 2.3.1.86, 4.2.1.59, 4.2.1.61
   (R)-3-Hydroxytetradecanoyl-[acyl-carrier protein] => H2O + Trans-Tetradec-2-enoyl-[acyl-carrier protein]  (cytosol)
   Genes: b0954_missing or MBLCLPDI_01081

45. Enoyl-[acyl-carrier-protein] reductase (NADH) (n-C14:0), EC 2.3.1.-
   H+ + Nicotinamide adenine dinucleotide - reduced + Trans-Tetradec-2-enoyl-[acyl-carrier protein] => Myristoyl-ACP (n-C14:0ACP) + Nicotinamide adenine dinucleotide  (cytosol)
   Genes: MBLCLPDI_01077

46. 3-oxoacyl-[acyl-carrier-protein] synthase (n-C16:0), EC 2.3.1.86
   H+ + Malonyl acyl carrier protein + Myristoyl-ACP (n-C14:0ACP) => 3-Oxohexadecanoyl-[acyl-carrier protein] + Acyl carrier protein + CO2  (cytosol)
   Genes: b2323_missing or MBLCLPDI_01083

47. 3-oxoacyl-[acyl-carrier-protein] reductase (n-C16:0), EC 1.1.1.100, 2.3.1.-, 2.3.1.85, 2.3.1.86
   3-Oxohexadecanoyl-[acyl-carrier protein] + H+ + Nicotinamide adenine dinucleotide phosphate - reduced <=> R-3-hydroxypalmitoyl-[acyl-carrier protein] + Nicotinamide adenine dinucleotide phosphate  (cytosol)
   Genes: MBLCLPDI_01084

48. 3-hydroxyacyl-[acyl-carrier-protein] dehydratase (n-C16:0), EC 2.3.1.-, 2.3.1.85, 2.3.1.86, 4.2.1.59, 4.2.1.61
   R-3-hydroxypalmitoyl-[acyl-carrier protein] => H2O + Trans-Hexadec-2-enoyl-[acyl-carrier protein]  (cytosol)
   Genes: b0954_missing or MBLCLPDI_01081

49. Enoyl-[acyl-carrier-protein] reductase (NADH) (n-C16:0), EC 1.3.1.9
   H+ + Nicotinamide adenine dinucleotide - reduced + Trans-Hexadec-2-enoyl-[acyl-carrier protein] => Nicotinamide adenine dinucleotide + Palmitoyl-ACP (n-C16:0ACP)  (cytosol)
   Genes: MBLCLPDI_01077

50. 3-oxoacyl-[acyl-carrier-protein] synthase (n-C18:0), EC 2.3.1.41
   H+ + Malonyl acyl carrier protein + Palmitoyl-ACP (n-C16:0ACP) => 3-Oxooctadecanoyl-[acyl-carrier protein] + Acyl carrier protein + CO2  (cytosol)
   Genes: MBLCLPDI_01083 or b2323_missing

51. 3-oxoacyl-[acyl-carrier-protein] reductase (n-C18:0), EC 1.1.1.100
   3-Oxooctadecanoyl-[acyl-carrier protein] + H+ + Nicotinamide adenine dinucleotide phosphate - reduced <=> (R)-3-Hydroxyoctadecanoyl-[acyl-carrier protein] + Nicotinamide adenine dinucleotide phosphate  (cytosol)
   Genes: MBLCLPDI_01084

52. 3-hydroxyacyl-[acyl-carrier-protein] dehydratase (n-C18:0), EC 2.3.1.-, 4.2.1.-, 4.2.1.61
   (R)-3-Hydroxyoctadecanoyl-[acyl-carrier protein] => H2O + Trans-octadec-2-enoyl-[acyl-carrier protein]  (cytosol)
   Genes: b0954_missing or MBLCLPDI_01081

53. Enoyl-[acyl-carrier-protein] reductase (NADH) (n-C18:0), EC 1.3.1.9
   H+ + Nicotinamide adenine dinucleotide - reduced + Trans-octadec-2-enoyl-[acyl-carrier protein] => Nicotinamide adenine dinucleotide + Octadecanoyl-ACP (n-C18:0ACP)  (cytosol)
   Genes: MBLCLPDI_01077

54. Enoyl-[acyl-carrier-protein] reductase (NADPH) (n-C18:0), EC 1.3.1.10
   H+ + Nicotinamide adenine dinucleotide phosphate - reduced + Trans-octadec-2-enoyl-[acyl-carrier protein] => Nicotinamide adenine dinucleotide phosphate + Octadecanoyl-ACP (n-C18:0ACP)  (cytosol)
   Genes: MBLCLPDI_01077

55. Enoyl-[acyl-carrier-protein] reductase (NADPH) (n-C16:0), EC 1.3.1.10
   H+ + Nicotinamide adenine dinucleotide phosphate - reduced + Trans-Hexadec-2-enoyl-[acyl-carrier protein] => Nicotinamide adenine dinucleotide phosphate + Palmitoyl-ACP (n-C16:0ACP)  (cytosol)
   Genes: MBLCLPDI_01077

56. Enoyl-[acyl-carrier-protein] reductase (NADPH) (n-C14:0), EC 2.3.1.86
   H+ + Nicotinamide adenine dinucleotide phosphate - reduced + Trans-Tetradec-2-enoyl-[acyl-carrier protein] => Myristoyl-ACP (n-C14:0ACP) + Nicotinamide adenine dinucleotide phosphate  (cytosol)
   Genes: MBLCLPDI_01077

57. Enoyl-[acyl-carrier-protein] reductase (NADPH) (n-C12:0), EC 2.3.1.86
   H+ + Nicotinamide adenine dinucleotide phosphate - reduced + Trans-Dodec-2-enoyl-[acyl-carrier protein] => Dodecanoyl-ACP (n-C12:0ACP) + Nicotinamide adenine dinucleotide phosphate  (cytosol)
   Genes: MBLCLPDI_01077

58. Enoyl-[acyl-carrier-protein] reductase (NADPH) (n-C10:0), EC 2.3.1.86
   H+ + Nicotinamide adenine dinucleotide phosphate - reduced + Trans-Dec-2-enoyl-[acyl-carrier protein] => Decanoyl-ACP (n-C10:0ACP) + Nicotinamide adenine dinucleotide phosphate  (cytosol)
   Genes: MBLCLPDI_01077

59. Enoyl-[acyl-carrier-protein] reductase (NADPH) (n-C8:0), EC 2.3.1.86
   H+ + Nicotinamide adenine dinucleotide phosphate - reduced + Trans-Oct-2-enoyl-[acyl-carrier protein] => Nicotinamide adenine dinucleotide phosphate + Octanoyl acyl carrier protein  (cytosol)
   Genes: MBLCLPDI_01077

60. Enoyl-[acyl-carrier-protein] reductase (NADPH) (n-C6:0), EC 2.3.1.86
   H+ + Nicotinamide adenine dinucleotide phosphate - reduced + Trans-Hex-2-enoyl-[acyl-carrier protein] => Hexanoyl acyl carrier protein + Nicotinamide adenine dinucleotide phosphate  (cytosol)
   Genes: MBLCLPDI_01077

61. Enoyl-[acyl-carrier-protein] reductase (NADPH) (n-C4:0), EC 2.3.1.86
   But 2 enoyl acyl carrier protein + H+ + Nicotinamide adenine dinucleotide phosphate - reduced => Butyryl acyl carrier protein + Nicotinamide adenine dinucleotide phosphate  (cytosol)
   Genes: MBLCLPDI_01077

62. D-alanine-D-alanine ligase (reversible), EC 6.3.2.4
   2 D-Alanine + ATP <=> ADP + D-Alanyl-D-alanine + H+ + Phosphate  (cytosol)
   Genes: MBLCLPDI_00526 or b0092_missing

63. UDP-N-acetylmuramoyl-L-alanyl-D-glutamyl-meso-2,6-diaminopimeloyl-D-alanyl-D-alanine synthetase, EC 6.3.2.10
   D-Alanyl-D-alanine + ATP + UDP-N-acetylmuramoyl-L-alanyl-D-gamma-glutamyl-meso-2,6-diaminopimelate => ADP + H+ + Phosphate + UDP-N-acetylmuramoyl-L-alanyl-D-glutamyl-meso-2,6-diaminopimeloyl-D-alanyl-D-alanine  (cytosol)
   Genes: MBLCLPDI_00261

64. Phospho-N-acetylmuramoyl-pentapeptide-transferase (meso-2,6-diaminopimelate), EC 2.7.8.13
   Undecaprenyl phosphate + UDP-N-acetylmuramoyl-L-alanyl-D-glutamyl-meso-2,6-diaminopimeloyl-D-alanyl-D-alanine => Undecaprenyl-diphospho-N-acetylmuramoyl-L-alanyl-D-glutamyl-meso-2,6-diaminopimeloyl-D-alanyl-D-alanine + UMP  (cytosol)
   Genes: MBLCLPDI_00670

65. UDP-N-acetylglucosamine-N-acetylmuramyl-(pentapeptide)pyrophosphoryl-undecaprenol N-acetylglucosamine transferase, EC 2.4.1.227
   UDP-N-acetyl-D-glucosamine + Undecaprenyl-diphospho-N-acetylmuramoyl-L-alanyl-D-glutamyl-meso-2,6-diaminopimeloyl-D-alanyl-D-alanine => H+ + Undecaprenyl-diphospho-N-acetylmuramoyl-(N-acetylglucosamine)-L-ala-D-glu-meso-2,6-diaminopimeloyl-D-ala-D-ala + UDP  (cytosol)
   Genes: MBLCLPDI_00672

66. Undecaprenyl-phosphate glucose phosphotransferase
   Undecaprenyl phosphate + UDPglucose <=> Undecaprenol-diphosphate-glucose + UMP  (cytosol)
   Genes: MBLCLPDI_01525

67. Glucosamine-1-phosphate N-acetyltransferase, EC 2.3.1.157, 2.3.1.4
   Acetyl-CoA + D-Glucosamine 1-phosphate => N-Acetyl-D-glucosamine 1-phosphate + Coenzyme A + H+  (cytosol)
   Genes: MBLCLPDI_00238

68. UDP-N-acetylglucosamine diphosphorylase, EC 2.7.7.23
   N-Acetyl-D-glucosamine 1-phosphate + H+ + UTP => Diphosphate + UDP-N-acetyl-D-glucosamine  (cytosol)
   Genes: MBLCLPDI_00238

69. Poly-?-1,6-N-acetyl-D-glucosamine synthase
   Poly-?-1,6-N-acetyl-D-glucosamine + UDP <=> UDP-N-acetyl-D-glucosamine  (cytosol)
   Genes: b1021_missing and MBLCLPDI_02055

70. UDP-N-acetylglucosamine 2-epimerase, EC 5.1.3.14
   UDP-N-acetyl-D-glucosamine <=> UDP-N-acetyl-D-mannosamine  (cytosol)
   Genes: MBLCLPDI_00341 or MBLCLPDI_01539

71. UDP-N-acetylglucosamine 1-carboxyvinyltransferase, EC 2.5.1.7
   Phosphoenolpyruvate + UDP-N-acetyl-D-glucosamine => Phosphate + UDP-N-acetyl-3-O-(1-carboxyvinyl)-D-glucosamine  (cytosol)
   Genes: MBLCLPDI_00519 or MBLCLPDI_00250

72. UDP-N-acetylenolpyruvoylglucosamine reductase, EC 1.3.1.98
   H+ + Nicotinamide adenine dinucleotide phosphate - reduced + UDP-N-acetyl-3-O-(1-carboxyvinyl)-D-glucosamine => Nicotinamide adenine dinucleotide phosphate + UDP-N-acetylmuramate  (cytosol)
   Genes: MBLCLPDI_00444

73. UDP-N-acetylmuramoyl-L-alanine synthetase, EC 6.3.2.8
   L-Alanine + ATP + UDP-N-acetylmuramate => ADP + H+ + Phosphate + UDP-N-acetylmuramoyl-L-alanine  (cytosol)
   Genes: MBLCLPDI_01385

74. UDP-N-acetylmuramoyl-L-alanyl-D-glutamate synthetase, EC 6.3.2.9
   ATP + D-Glutamate + UDP-N-acetylmuramoyl-L-alanine => ADP + H+ + Phosphate + UDP-N-acetylmuramoyl-L-alanyl-D-glutamate  (cytosol)
   Genes: MBLCLPDI_00671

75. UDP-N-acetylmuramoyl-L-alanyl-D-glutamyl-meso-2,6-diaminopimelate synthetase, EC 6.3.2.13
   Meso-2,6-Diaminoheptanedioate + ATP + UDP-N-acetylmuramoyl-L-alanyl-D-glutamate => ADP + H+ + Phosphate + UDP-N-acetylmuramoyl-L-alanyl-D-gamma-glutamyl-meso-2,6-diaminopimelate  (cytosol)
   Genes: (MBLCLPDI_02102) or (MBLCLPDI_00499)

76. glucose-1-phosphate thymidylyltransferase
   DTTP + D-Glucose 1-phosphate + H+ => DTDPglucose + Diphosphate  (cytosol)
   Genes: MBLCLPDI_01522

77. DTDPglucose 4,6-dehydratase, EC 4.2.1.46
   DTDPglucose => DTDP-4-dehydro-6-deoxy-D-glucose + H2O  (cytosol)
   Genes: MBLCLPDI_01181 or b2041_missing

78. DTDPglucose 4 6 dehydratase
   DTDPglucose => DTDP-4-dehydro-6-deoxy-D-glucose + H2O  (cytosol)
   Genes: MBLCLPDI_01181

79. UTP-glucose-1-phosphate uridylyltransferase (irreversible), EC 2.7.7.64, 2.7.7.9
   D-Glucose 1-phosphate + H+ + UTP <=> Diphosphate + UDPglucose  (cytosol)
   Genes: MBLCLPDI_00403

80. Glutamine-fructose-6-phosphate transaminase, EC 2.6.1.16
   D-Fructose 6-phosphate + L-Glutamine => D-Glucosamine 6-phosphate + L-Glutamate  (cytosol)
   Genes: MBLCLPDI_00451

81. Phosphoglucosamine mutase, EC 5.4.2.10
   D-Glucosamine 1-phosphate <=> D-Glucosamine 6-phosphate  (cytosol)
   Genes: MBLCLPDI_00450

82. Glutamate racemase, EC 5.1.1.3
   D-Glutamate <=> L-Glutamate  (cytosol)
   Genes: MBLCLPDI_00591

83. Myo-inositol 1-phosphatase, EC 3.1.3.25
   H2O + 1D-myo-Inositol 1-phosphate => Myo-Inositol + Phosphate  (cytosol)
   Genes: (MBLCLPDI_00718) or (MBLCLPDI_01427)

84. DTDP 4 dehydrorhamnose reductase, EC 1.1.1.133
   DTDP 6 deoxy L mannose + Nicotinamide adenine dinucleotide phosphate <=> DTDP-4-dehydro-6-deoxy-L-mannose + H+ + Nicotinamide adenine dinucleotide phosphate - reduced  (cytosol)
   Genes: MBLCLPDI_01180

85. UDPgalactopyranose mutase, EC 5.4.99.9
   UDPgalactose => UDP-D-galacto-1,4-furanose  (cytosol)
   Genes: MBLCLPDI_01524 or lp_1219_missing

86. ?-D-xyloside xylohydrolase
   H2O + Isoprimeverose => D-Glucose + D-Xylose  (cytosol)
   Genes: MBLCLPDI_01142